Valine, leucine and isoleucine biosynthesis in an organism or community that the file does not name
Subsystem of FSW8-bin-2_model_KBase_model (celawson87/reverseEcology), a genome-scale metabolic model of an organism or community that the file does not name. It holds 10 reactions and 6 genes.
The model file names no subsystems; reactions are grouped by the subsystem or pathway that their identifiers have in BiGG, VMH, KEGG or MetaCyc, so a group may be only a fragment of its pathway.

reaction | equation | compartment | EC | gene rule | PMID
rxn00902_c0: acetyl CoA 3 methyl 2 oxobutanoate C acetyltransferase thioester hydrolysing carboxymethyl forming | H2O + Acetyl-CoA + 3-Methyl-2-oxobutanoate -> CoA + H+ + 2-Isopropylmalate | cytosol_0 | 2.3.3.13, 4.1.3.12 | FSW8-bin-2.genome.CDS.1477 | -
rxn02789_c0: 2-Isopropylmalate hydro-lyase | 2-Isopropylmalate <-> H2O + 2-Isopropylmaleate | cytosol_0 | 4.2.1.33 | ((FSW8-bin-2.genome.CDS.2430)) or ((FSW8-bin-2.genome.CDS.2431)) or ((FSW8-bin-2.genome.CDS.2430) and (FSW8-bin-2.genome.CDS.2431)) | -
rxn02811_c0: 3-Isopropylmalate hydro-lyase | 3-Isopropylmalate <-> H2O + 2-Isopropylmaleate | cytosol_0 | 4.2.1.33 | ((FSW8-bin-2.genome.CDS.2430)) or ((FSW8-bin-2.genome.CDS.2431)) or ((FSW8-bin-2.genome.CDS.2430) and (FSW8-bin-2.genome.CDS.2431)) | -
rxn03436_c0: (S)-2-Aceto-2-hydroxybutanoate:NADP+ oxidoreductase (isomerizing) | 2-Aceto-2-hydroxybutanoate <-> (R)-3-Hydroxy-3-methyl-2-oxopentanoate | cytosol_0 | 1.1.1.86, 5.4.99.3 | ((FSW8-bin-2.genome.CDS.1950)) or ((FSW8-bin-2.genome.CDS.1950)) | -
rxn03435_c0: 2 3 Dihydroxy 3 methylpentanoate NADP oxidoreductase isomerizing | NADP + 2,3-Dihydroxy-3-methylvalerate <-> NADPH + H+ + (R)-3-Hydroxy-3-methyl-2-oxopentanoate | cytosol_0 | 1.1.1.86 | ((FSW8-bin-2.genome.CDS.1950)) or ((FSW8-bin-2.genome.CDS.1950)) | -
rxn03062_c0: 3-Isopropylmalate:NAD+ oxidoreductase | NAD + 3-Isopropylmalate <-> NADH + H+ + 2-isopropyl-3-oxosuccinate | cytosol_0 | 1.1.1.85 | ((FSW8-bin-2.genome.CDS.1952)) or ((FSW8-bin-2.genome.CDS.1952)) | -
rxn01208_c0: 2-Oxo-4-methyl-3-carboxypentanoate decarboxylation | H+ + 2-isopropyl-3-oxosuccinate -> CO2 + 4MOP | cytosol_0 | - | FSW8-bin-2.genome.CDS.1952 | -
rxn03437_c0: 2 3 Dihydroxy 3 methylpentanoate hydro lyase | 2,3-Dihydroxy-3-methylvalerate -> H2O + 3MOP | cytosol_0 | 4.2.1.9 | FSW8-bin-2.genome.CDS.1947 | -
rxn00735_c0: 2R 3S 3 methylmalate NAD oxidoreductase | NADH + CO2 + 2-Oxobutyrate <-> NAD + D-erythro-3-Methylmalate | cytosol_0 | 1.1.1.85 | FSW8-bin-2.genome.CDS.1952 | -
rxn03068_c0: 2 3 Dihydroxy 3 methylbutanoate NADP oxidoreductase isomerizing | NADP + 2,3-Dihydroxy-isovalerate <-> NADPH + H+ + 2-Oxo-3-hydroxyisovalerate | cytosol_0 | 1.1.1.86 | ((FSW8-bin-2.genome.CDS.1950)) or ((FSW8-bin-2.genome.CDS.1950)) | -